Thiamine metabolism in Tepidanaerobacter acetatoxydans Re1
Subsystem of KBase model GCF_000328765.2, a genome-scale metabolic model of Tepidanaerobacter acetatoxydans Re1. It holds 5 reactions and 2 genes.
The model file names no subsystems; reactions are grouped by the subsystem or pathway that their identifiers have in BiGG, VMH, KEGG or MetaCyc, so a group may be only a fragment of its pathway.

1. ATP:thiamine diphosphotransferase, EC 2.7.6.2
   ATP + Thiamin <=> AMP + TPP + H+  (cytosol)
   Genes: TEPIRE1_RS05020

2. ATP:thiamin-phosphate phosphotransferase, EC 2.7.4.16
   ATP + H+ + Thiamine phosphate <=> ADP + TPP  (cytosol)
   Genes: TEPIRE1_RS01200

3. 1-Deoxy-D-xylulose-5-phosphate pyruvate-lyase (carboxylating), EC 2.2.1.7
   Pyruvate + H+ + Glyceraldehyde3-phosphate => CO2 + 1-deoxy-D-xylulose5-phosphate  (cytosol)

4. ATP:4-amino-2-methyl-5-phosphomethylpyrimidine phosphotransferase, EC 2.7.4.7
   ATP + H+ + 4-Amino-5-phosphomethyl-2-methylpyrimidine => ADP + 4-Amino-2-methyl-5-diphosphomethylpyrimidine  (cytosol)

5. 2-methyl-4-amino-5-hydroxymethylpyrimidine-diphosphate:4-methyl-5-(2-phosphoethyl)-thiazole 2-methyl-4-aminopyridine-5-methenyltransferase, EC 2.5.1.3
   4-Methyl-5--2-phosphoethyl-thiazole + 4-Amino-2-methyl-5-diphosphomethylpyrimidine => PPi + Thiamine phosphate  (cytosol)

Genes: TEPIRE1_RS05020, TEPIRE1_RS01200